Methylglyoxal Metabolism in Escherichia coli (genome 562.63894)
Subsystem of BiGGr 562_63894, a genome-scale metabolic model of Escherichia coli (genome 562.63894). It holds 9 reactions and 14 genes.
The model file names no subsystems; reactions are grouped by the subsystem or pathway that their identifiers have in BiGG, VMH, KEGG or MetaCyc, so a group may be only a fragment of its pathway.

1. methylglyoxal synthase, EC 4.2.3.3
   glycerone phosphate(2-) => methylglyoxal + phosphate  (cytosol)
   Genes: PGOJNJHH_01007

2. lactoylglutathione lyase, EC 4.4.1.5
   glutathionate(1-) + methylglyoxal => (R)-S-lactoylglutathionate(1-)  (cytosol)
   Genes: PGOJNJHH_01730

3. hydroxyacylglutathione hydrolase, EC 3.1.2.6
   H2O + (R)-S-lactoylglutathionate(1-) => glutathionate(1-) + hydron + (R)-lactate  (cytosol)
   Genes: PGOJNJHH_00208

4. aldose reductase (methylglyoxal), EC 1.1.1, 1.1.1.-
   hydron + methylglyoxal + NADPH(4-) => hydroxyacetone + NADP(3-)  (cytosol)
   Genes: PGOJNJHH_06832 or PGOJNJHH_00203 or PGOJNJHH_01872 or PGOJNJHH_06841 or (PGOJNJHH_00289 and PGOJNJHH_00292 and PGOJNJHH_03346 and PGOJNJHH_03365)

5. L-Lactaldehyde:NADP+ 1-oxidoreductase, EC 1.1.1.283, 1.2.1.49
   hydron + methylglyoxal + NADPH(4-) => (S)-lactaldehyde + NADP(3-)  (cytosol)

6. D-Lactaldehyde:NAD+ 1-oxidoreductase, EC 1.1.1.78, 1.1.1.79
   hydron + methylglyoxal + NADH(2-) => (R)-lactaldehyde + NAD(1-)  (cytosol)
   Genes: PGOJNJHH_04284

7. aldose reductase (methylglyoxal) (nadh)
   hydron + methylglyoxal + NADH(2-) => hydroxyacetone + NAD(1-)  (cytosol)
   Genes: PGOJNJHH_01861

8. glyoxalase III, EC 4.2.1.130
   H2O + methylglyoxal => hydron + (R)-lactate  (cytosol)
   Genes: PGOJNJHH_02077

9. Aminoacetone:oxygen oxidoreductase(deaminating)(flavin-containing), EC 1.4.3.21, 1.4.3.4, 1.4.3.6
   ammonioacetone + H2O + dioxygen => hydrogen peroxide + methylglyoxal + ammonium  (cytosol)

Genes: PGOJNJHH_01007, PGOJNJHH_01730, PGOJNJHH_02077, PGOJNJHH_00208, PGOJNJHH_06832, PGOJNJHH_00203, PGOJNJHH_01872, PGOJNJHH_06841, PGOJNJHH_00289, PGOJNJHH_00292, PGOJNJHH_03346, PGOJNJHH_03365, PGOJNJHH_04284, PGOJNJHH_01861